AGORA2 Enterococcus faecalis B1586: Citric acid cycle
Organism: Enterococcus faecalis B1586
4 reactions and 6 genes.

1. Citrate Lyase (CITL), EC 4.1.3.6
   Citrate => Acetate + Oxaloacetate  (cytosol)
   Genes: S99_RS09455 or S99_RS09450 or S99_RS09460

2. Malate Dehydrogenase (MDH), EC 1.1.1.299, 1.1.1.37
   L-malate + NAD+ <=> H+ + NADH + Oxaloacetate  (cytosol)
   Genes: 1157345.3.1281_38.peg or 1157345.3.1656_38.peg

3. fumarate reductase (FRD7), EC 1.3.99.1
   Fumarate + Ubiquinol-8 => Ubiquinone-8 + Succinate  (cytosol)

4. succinate dehydrogenase (SUCD1), EC 1.3.5.2
   FAD + Succinate <=> FADH2 + Fumarate  (cytosol)
   Genes: S99_RS05505